One subsystem of BiGGr 2763104_3, a genome-scale metabolic model of Escherichia coli O150:H6 (genome 2763104.3): 268 reactions and 9 genes (part 2 of 2).
The model file names no subsystems; reactions are grouped by the subsystem or pathway that their identifiers have in BiGG, VMH, KEGG or MetaCyc, so a group may be only a fragment of its pathway.

135. N-Acetyl-D-glucosamine transport via diffusion (extracellular to periplasm)
   N-acetyl-D-glucosamine [extracellular space] ⇌ N-acetyl-D-glucosamine [periplasm]
   Genes: EIHJDBNP_02379 or EIHJDBNP_02965 or EIHJDBNP_03495 or EIHJDBNP_04349

136. L-methionine transport via diffusion (extracellular to periplasm)
   L-methionine [extracellular space] ⇌ L-methionine [periplasm]
   Genes: EIHJDBNP_02379 or EIHJDBNP_02965 or EIHJDBNP_03495 or EIHJDBNP_04349

137. mannitol transport via diffusion (extracellular to periplasm)
   D-mannitol [extracellular space] ⇌ D-mannitol [periplasm]
   Genes: EIHJDBNP_03495 or EIHJDBNP_04349 or EIHJDBNP_02379 or EIHJDBNP_02965

138. glucose 6-phosphate transport via diffusion (extracellular to periplasm)
   D-glucopyranose 6-phosphate(2-) [extracellular space] ⇌ D-glucopyranose 6-phosphate(2-) [periplasm]
   Genes: EIHJDBNP_02379 or EIHJDBNP_02965 or EIHJDBNP_03495 or EIHJDBNP_04349

139. sodium transport via diffusion (extracellular to periplasm)
   sodium(1+) [extracellular space] ⇌ sodium(1+) [periplasm]
   Genes: EIHJDBNP_02379 or EIHJDBNP_02965 or EIHJDBNP_03495 or EIHJDBNP_04349

140. molybdate transport via diffusion (extracellular to periplasm)
   molybdate [extracellular space] ⇌ molybdate [periplasm]
   Genes: EIHJDBNP_02379 or EIHJDBNP_02965 or EIHJDBNP_03495 or EIHJDBNP_04349

141. nickel transport via diffusion (extracellular to periplasm)
   nickel(2+) [extracellular space] ⇌ nickel(2+) [periplasm]
   Genes: EIHJDBNP_02379 or EIHJDBNP_02965 or EIHJDBNP_03495 or EIHJDBNP_04349

142. Nicotinic acid transport via diffusion (extracellular to periplasm)
   nicotinate [extracellular space] ⇌ nicotinate [periplasm]
   Genes: EIHJDBNP_02379 or EIHJDBNP_02965 or EIHJDBNP_03495 or EIHJDBNP_04349

143. ammonia transport via diffusion (extracellular to periplasm)
   ammonium [extracellular space] ⇌ ammonium [periplasm]
   Genes: EIHJDBNP_03495 or EIHJDBNP_04349 or EIHJDBNP_02379 or EIHJDBNP_02965

144. hydrogen peroxide transport via diffusion (external)
   hydrogen peroxide [extracellular space] ⇌ hydrogen peroxide [periplasm]
   Genes: EIHJDBNP_02379 or EIHJDBNP_02965 or EIHJDBNP_03495 or EIHJDBNP_04349

145. adenine transport via diffusion (extracellular to periplasm)
   adenine [extracellular space] ⇌ adenine [periplasm]
   Genes: EIHJDBNP_02379 or EIHJDBNP_02965 or EIHJDBNP_03495 or EIHJDBNP_04349

146. arsenite transport via diffusion (extracellular to periplasm)
   arsenite(3-) [extracellular space] ⇌ arsenite(3-) [periplasm]
   Genes: EIHJDBNP_02379 or EIHJDBNP_02965 or EIHJDBNP_03495 or EIHJDBNP_04349

147. agmatine transport via diffusion (extracellular to periplasm)
   agmatinium(2+) [extracellular space] ⇌ agmatinium(2+) [periplasm]
   Genes: EIHJDBNP_02379 or EIHJDBNP_02965 or EIHJDBNP_03495 or EIHJDBNP_04349

148. L-alanine transport via diffusion (extracellular to periplasm)
   L-alanine [extracellular space] ⇌ L-alanine [periplasm]
   Genes: EIHJDBNP_02379 or EIHJDBNP_03495 or EIHJDBNP_04349 or EIHJDBNP_02965

149. beta-alanine transport via diffusion (extracellular to periplasm)
   beta-alanine [extracellular space] ⇌ beta-alanine [periplasm]
   Genes: EIHJDBNP_02379 or EIHJDBNP_02965 or EIHJDBNP_03495 or EIHJDBNP_04349

150. D-Alanine transport via diffusion (extracellular to periplasm)
   D-alanine [extracellular space] ⇌ D-alanine [periplasm]
   Genes: EIHJDBNP_02379 or EIHJDBNP_02965 or EIHJDBNP_03495 or EIHJDBNP_04349

151. 2-O-alpha-mannosyl-D-glycerate transport via diffusion (extracellular to periplasm)
   2-(alpha-D-mannosyl)-D-glycerate [extracellular space] ⇌ 2-(alpha-D-mannosyl)-D-glycerate [periplasm]
   Genes: EIHJDBNP_02379 or EIHJDBNP_02965 or EIHJDBNP_03495 or EIHJDBNP_04349

152. AMP transport via diffusion (extracellular to periplasm)
   adenosine 5'-monophosphate(2-) [extracellular space] ⇌ adenosine 5'-monophosphate(2-) [periplasm]
   Genes: EIHJDBNP_04349 or EIHJDBNP_02379 or EIHJDBNP_02965 or EIHJDBNP_03495

153. D-fructuronate transport via diffusion (extracellular)
   D-fructofuranuronate [extracellular space] ⇌ D-fructofuranuronate [periplasm]
   Genes: EIHJDBNP_02379 or EIHJDBNP_02965 or EIHJDBNP_03495 or EIHJDBNP_04349

154. L-arabinose transport via diffusion (extracellular to periplasm)
   aldehydo-L-arabinose [extracellular space] ⇌ aldehydo-L-arabinose [periplasm]
   Genes: EIHJDBNP_02379 or EIHJDBNP_02965 or EIHJDBNP_03495 or EIHJDBNP_04349

155. L-arginine transport via diffusion (extracellular to periplasm)
   L-argininium(1+) [extracellular space] ⇌ L-argininium(1+) [periplasm]
   Genes: EIHJDBNP_02379 or EIHJDBNP_02965 or EIHJDBNP_03495 or EIHJDBNP_04349

156. L-ascorbate transport via diffusion (extracellular to periplasm)
   L-ascorbic acid [extracellular space] ⇌ L-ascorbic acid [periplasm]
   Genes: EIHJDBNP_02379 or EIHJDBNP_02965 or EIHJDBNP_03495 or EIHJDBNP_04349

157. D-glycerate transport via diffusion (extracellular to periplasm)
   D-glycerate [extracellular space] ⇌ D-glycerate [periplasm]
   Genes: EIHJDBNP_02379 or EIHJDBNP_02965 or EIHJDBNP_03495 or EIHJDBNP_04349

158. Butyrate transport via diffusion (extracellular to periplasm)
   butyrate [extracellular space] ⇌ butyrate [periplasm]
   Genes: EIHJDBNP_02379 or EIHJDBNP_02965 or EIHJDBNP_03495 or EIHJDBNP_04349

159. choline transport via diffusion (extracellular to periplasm)
   choline [extracellular space] ⇌ choline [periplasm]
   Genes: EIHJDBNP_02379 or EIHJDBNP_02965 or EIHJDBNP_03495 or EIHJDBNP_04349

160. S-methyl-L-methionine transport via diffusion (extracellular to periplasm)
   S-methyl-L-methionine [extracellular space] ⇌ S-methyl-L-methionine [periplasm]
   Genes: EIHJDBNP_02379 or EIHJDBNP_02965 or EIHJDBNP_03495 or EIHJDBNP_04349

161. iron (III) transport via diffusion (extracellular to periplasm)
   iron(3+) [extracellular space] ⇌ iron(3+) [periplasm]
   Genes: EIHJDBNP_02379 or EIHJDBNP_02965 or EIHJDBNP_03495 or EIHJDBNP_04349

162. magnesium (Mg+2) transport via diffusion (extracellular to periplasm)
   magnesium(2+) [extracellular space] ⇌ magnesium(2+) [periplasm]
   Genes: EIHJDBNP_02379 or EIHJDBNP_02965 or EIHJDBNP_03495 or EIHJDBNP_04349

163. zinc (Zn+2) transport via diffusion (extracellular to periplasm)
   zinc(2+) [extracellular space] ⇌ zinc(2+) [periplasm]
   Genes: EIHJDBNP_02379 or EIHJDBNP_02965 or EIHJDBNP_03495 or EIHJDBNP_04349

164. cadmium (Cd+2) transport via diffusion (extracellular to periplasm)
   cadmium(2+) [extracellular space] ⇌ cadmium(2+) [periplasm]
   Genes: EIHJDBNP_02379 or EIHJDBNP_02965 or EIHJDBNP_03495 or EIHJDBNP_04349

165. CO2 transport via diffusion (extracellular to periplasm)
   carbon dioxide [extracellular space] ⇌ carbon dioxide [periplasm]
   Genes: EIHJDBNP_02379 or EIHJDBNP_02965 or EIHJDBNP_03495 or EIHJDBNP_04349

166. L-carnitine transport via diffusion (extracellular to periplasm)
   (R)-carnitine [extracellular space] ⇌ (R)-carnitine [periplasm]
   Genes: EIHJDBNP_02379 or EIHJDBNP_02965 or EIHJDBNP_03495 or EIHJDBNP_04349

167. cobalt (Co+2) transport via diffusion (extracellular to periplasm)
   cobalt(2+) [extracellular space] ⇌ cobalt(2+) [periplasm]
   Genes: EIHJDBNP_02379 or EIHJDBNP_02965 or EIHJDBNP_03495 or EIHJDBNP_04349

168. deoxyinosine transport via diffusion (extracellular to periplasm)
   2'-deoxyinosine [extracellular space] ⇌ 2'-deoxyinosine [periplasm]
   Genes: EIHJDBNP_02379 or EIHJDBNP_02965 or EIHJDBNP_03495 or EIHJDBNP_04349

169. dIMP transport via diffusion (extracellular to periplasm)
   2'-deoxyinosine 5'-phosphate(2-) [extracellular space] ⇌ 2'-deoxyinosine 5'-phosphate(2-) [periplasm]
   Genes: EIHJDBNP_02379 or EIHJDBNP_02965 or EIHJDBNP_03495 or EIHJDBNP_04349

170. Dimethyl sulfide transport via diffusion (extracellular to periplasm)
   dimethyl sulfide [extracellular space] ⇌ dimethyl sulfide [periplasm]
   Genes: EIHJDBNP_02379 or EIHJDBNP_02965 or EIHJDBNP_03495 or EIHJDBNP_04349

171. cytosine transport via diffusion (extracellular to periplasm)
   cytosine [extracellular space] ⇌ cytosine [periplasm]
   Genes: EIHJDBNP_02379 or EIHJDBNP_02965 or EIHJDBNP_03495 or EIHJDBNP_04349

172. Cyanate transport via diffusion (extracellular to periplasm)
   cyanate [extracellular space] ⇌ cyanate [periplasm]
   Genes: EIHJDBNP_04349 or EIHJDBNP_02379 or EIHJDBNP_02965 or EIHJDBNP_03495

173. mercury (Hg+2) transport via diffusion (extracellular to periplasm)
   mercury(2+) [extracellular space] ⇌ mercury(2+) [periplasm]
   Genes: EIHJDBNP_02379 or EIHJDBNP_02965 or EIHJDBNP_03495 or EIHJDBNP_04349

174. xanthosine transport via diffusion (extracellular to periplasm)
   xanthosine [extracellular space] ⇌ xanthosine [periplasm]
   Genes: EIHJDBNP_02379 or EIHJDBNP_02965 or EIHJDBNP_03495 or EIHJDBNP_04349

175. L-cysteine transport via diffusion (extracellular to periplasm)
   L-cysteine zwitterion [extracellular space] ⇌ L-cysteine zwitterion [periplasm]
   Genes: EIHJDBNP_02379 or EIHJDBNP_02965 or EIHJDBNP_03495 or EIHJDBNP_04349

176. cytidine transport via diffusion (extracellular to periplasm)
   cytidine [extracellular space] ⇌ cytidine [periplasm]
   Genes: EIHJDBNP_02379 or EIHJDBNP_02965 or EIHJDBNP_03495 or EIHJDBNP_04349

177. Dihydroxyacetone transport via diffusion (extracellular to periplasm)
   dihydroxyacetone [extracellular space] ⇌ dihydroxyacetone [periplasm]
   Genes: EIHJDBNP_02379 or EIHJDBNP_02965 or EIHJDBNP_03495 or EIHJDBNP_04349

178. ethanol transport via diffusion (extracellular to periplasm)
   ethanol [extracellular space] ⇌ ethanol [periplasm]
   Genes: EIHJDBNP_02379 or EIHJDBNP_02965 or EIHJDBNP_03495 or EIHJDBNP_04349

179. Decanoate transport via diffusion (extracellular to periplasm)
   decanoate [extracellular space] ⇌ decanoate [periplasm]
   Genes: EIHJDBNP_02379 or EIHJDBNP_02965 or EIHJDBNP_03495 or EIHJDBNP_04349

180. acetoacetate transport via diffusion (extracellular to periplasm)
   acetoacetate [extracellular space] ⇌ acetoacetate [periplasm]
   Genes: EIHJDBNP_02379 or EIHJDBNP_02965 or EIHJDBNP_03495 or EIHJDBNP_04349

181. deoxyguanosine transport via diffusion (extracellular to periplasm)
   2'-deoxyguanosine [extracellular space] ⇌ 2'-deoxyguanosine [periplasm]
   Genes: EIHJDBNP_02379 or EIHJDBNP_02965 or EIHJDBNP_03495 or EIHJDBNP_04349

182. h2s transport via diffusion (extracellular to periplasm)
   hydrogen sulfide [extracellular space] ⇌ hydrogen sulfide [periplasm]
   Genes: EIHJDBNP_03495 or EIHJDBNP_04349 or EIHJDBNP_02379 or EIHJDBNP_02965

183. tyramine transport via diffusion (extracellular to periplasm)
   tyraminium [extracellular space] ⇌ tyraminium [periplasm]
   Genes: EIHJDBNP_02379 or EIHJDBNP_02965 or EIHJDBNP_03495 or EIHJDBNP_04349

184. CMP transport via diffusion (extracellular to periplasm)
   cytidine 5'-monophosphate(2-) [extracellular space] ⇌ cytidine 5'-monophosphate(2-) [periplasm]
   Genes: EIHJDBNP_02379 or EIHJDBNP_02965 or EIHJDBNP_03495 or EIHJDBNP_04349

185. dUMP transport via diffusion (extracellular to periplasm)
   dUMP(2-) [extracellular space] ⇌ dUMP(2-) [periplasm]
   Genes: EIHJDBNP_02379 or EIHJDBNP_02965 or EIHJDBNP_03495 or EIHJDBNP_04349

186. XMP transport via diffusion (extracellular to periplasm)
   5'-xanthylate(2-) [extracellular space] ⇌ 5'-xanthylate(2-) [periplasm]
   Genes: EIHJDBNP_02379 or EIHJDBNP_02965 or EIHJDBNP_03495 or EIHJDBNP_04349

187. formaldehyde transport via diffusion (extracellular to periplasm)
   formaldehyde [extracellular space] ⇌ formaldehyde [periplasm]
   Genes: EIHJDBNP_02379 or EIHJDBNP_02965 or EIHJDBNP_03495 or EIHJDBNP_04349

188. copper (Cu+2) transport via diffusion (extracellular to periplasm)
   copper(2+) [extracellular space] ⇌ copper(2+) [periplasm]
   Genes: EIHJDBNP_03495 or EIHJDBNP_04349 or EIHJDBNP_02379 or EIHJDBNP_02965

189. chloride (Cl-1) transport via diffusion (extracellular to periplasm)
   chloride [extracellular space] ⇌ chloride [periplasm]
   Genes: EIHJDBNP_02379 or EIHJDBNP_02965 or EIHJDBNP_03495 or EIHJDBNP_04349

190. D-cysteine transport via diffusion (extracellular to periplasm)
   D-cysteine zwitterion [extracellular space] ⇌ D-cysteine zwitterion [periplasm]
   Genes: EIHJDBNP_02379 or EIHJDBNP_02965 or EIHJDBNP_03495 or EIHJDBNP_04349

191. GMP transport via diffusion (extracellular to periplasm)
   guanosine 5'-monophosphate(2-) [extracellular space] ⇌ guanosine 5'-monophosphate(2-) [periplasm]
   Genes: EIHJDBNP_04349 or EIHJDBNP_02379 or EIHJDBNP_02965 or EIHJDBNP_03495

192. IMP transport via diffusion (extracellular to periplasm)
   IMP(2-) [extracellular space] ⇌ IMP(2-) [periplasm]
   Genes: EIHJDBNP_02379 or EIHJDBNP_02965 or EIHJDBNP_03495 or EIHJDBNP_04349

193. glycero-3-phospho-1-inositol transport via diffusion (extracellular to periplasm)
   1-(sn-glycero-3-O-phosphonato)-1D-myo-inositol [extracellular space] ⇌ 1-(sn-glycero-3-O-phosphonato)-1D-myo-inositol [periplasm]
   Genes: EIHJDBNP_02379 or EIHJDBNP_02965 or EIHJDBNP_03495 or EIHJDBNP_04349

194. glycerophoglycerol transport via diffusion (extracellular to periplasm)
   sn-glycero-3-phosphoglycerol(1-) [extracellular space] ⇌ sn-glycero-3-phosphoglycerol(1-) [periplasm]
   Genes: EIHJDBNP_02379 or EIHJDBNP_02965 or EIHJDBNP_03495 or EIHJDBNP_04349

195. glycero-3-phosphoethanolamine transport via diffusion (extracellular to periplasm)
   glycerophosphatidylethanolamine [extracellular space] ⇌ glycerophosphatidylethanolamine [periplasm]
   Genes: EIHJDBNP_02965 or EIHJDBNP_03495 or EIHJDBNP_04349 or EIHJDBNP_02379

196. glycero-3-phosphocholine transport via diffusion (extracellular to periplasm)
   choline alfoscerate [extracellular space] ⇌ choline alfoscerate [periplasm]
   Genes: EIHJDBNP_02379 or EIHJDBNP_02965 or EIHJDBNP_03495 or EIHJDBNP_04349

197. UMP transport via diffusion (extracellular to periplasm)
   uridine 5'-monophosphate(2-) [extracellular space] ⇌ uridine 5'-monophosphate(2-) [periplasm]
   Genes: EIHJDBNP_02965 or EIHJDBNP_03495 or EIHJDBNP_04349 or EIHJDBNP_02379

198. D-glucose 1-phosphate transport via diffusion
   D-glucopyranose 1-phosphate(2-) [extracellular space] ⇌ D-glucopyranose 1-phosphate(2-) [periplasm]
   Genes: EIHJDBNP_02379 or EIHJDBNP_02965 or EIHJDBNP_03495 or EIHJDBNP_04349

199. shikimate transport via diffusion (extracellular to periplasm)
   shikimate [extracellular space] ⇌ shikimate [periplasm]
   Genes: EIHJDBNP_02379 or EIHJDBNP_02965 or EIHJDBNP_03495 or EIHJDBNP_04349

200. Manganese (Mn+2) transport via diffusion (extracellular to periplasm)
   manganese(2+) [extracellular space] ⇌ manganese(2+) [periplasm]
   Genes: EIHJDBNP_02379 or EIHJDBNP_02965 or EIHJDBNP_03495 or EIHJDBNP_04349

201. D-galactose 1-phosphate transport via diffusion (extracellular to periplasm)
   alpha-D-galactose 1-phosphate(2-) [extracellular space] ⇌ alpha-D-galactose 1-phosphate(2-) [periplasm]
   Genes: EIHJDBNP_02379 or EIHJDBNP_02965 or EIHJDBNP_03495 or EIHJDBNP_04349

202. superoxide anion transport via diffusion (extracellular to periplasm)
   superoxide [extracellular space] ⇌ superoxide [periplasm]
   Genes: EIHJDBNP_03495 or EIHJDBNP_04349 or EIHJDBNP_02379 or EIHJDBNP_02965

203. L-homoserine transport via diffusion (extracellular to periplasm)
   L-homoserine [extracellular space] ⇌ L-homoserine [periplasm]
   Genes: EIHJDBNP_02379 or EIHJDBNP_02965 or EIHJDBNP_03495 or EIHJDBNP_04349

204. SO2 transport via diffusion (extracellular to periplasm)
   sulfur dioxide [extracellular space] ⇌ sulfur dioxide [periplasm]
   Genes: EIHJDBNP_02379 or EIHJDBNP_02965 or EIHJDBNP_03495 or EIHJDBNP_04349

205. dAMP transport via diffusion (extracellular to periplasm)
   2'-deoxyadenosine 5'-monophosphate(2-) [extracellular space] ⇌ 2'-deoxyadenosine 5'-monophosphate(2-) [periplasm]
   Genes: EIHJDBNP_02379 or EIHJDBNP_02965 or EIHJDBNP_03495 or EIHJDBNP_04349

206. dCMP transport via diffusion (extracellular to periplasm)
   2'-deoxycytosine 5'-monophosphate(2-) [extracellular space] ⇌ 2'-deoxycytosine 5'-monophosphate(2-) [periplasm]
   Genes: EIHJDBNP_02379 or EIHJDBNP_02965 or EIHJDBNP_03495 or EIHJDBNP_04349

207. dGMP transport via diffusion (extracellular to periplasm)
   2'-deoxyguanosine 5'-monophosphate(2-) [extracellular space] ⇌ 2'-deoxyguanosine 5'-monophosphate(2-) [periplasm]
   Genes: EIHJDBNP_02379 or EIHJDBNP_02965 or EIHJDBNP_03495 or EIHJDBNP_04349

208. dTMP transport via diffusion (extracellular to periplasm)
   dTMP(2-) [extracellular space] ⇌ dTMP(2-) [periplasm]
   Genes: EIHJDBNP_02379 or EIHJDBNP_02965 or EIHJDBNP_03495 or EIHJDBNP_04349

209. O-Acetyl-L-serine transport via diffusion (extracellular to periplasm)
   O-acetyl-L-serine [extracellular space] ⇌ O-acetyl-L-serine [periplasm]
   Genes: EIHJDBNP_03495 or EIHJDBNP_04349 or EIHJDBNP_02379 or EIHJDBNP_02965

210. D-alanyl-D-alanine (DalaDala) transport via diffusion (extracellular to periplasm)
   D-alanyl-D-alanine zwitterion [extracellular space] ⇌ D-alanyl-D-alanine zwitterion [periplasm]
   Genes: EIHJDBNP_02379 or EIHJDBNP_02965 or EIHJDBNP_03495 or EIHJDBNP_04349

211. Malate transport via diffusion (extracellular to periplasm)
   (S)-malate(2-) [extracellular space] ⇌ (S)-malate(2-) [periplasm]
   Genes: EIHJDBNP_02379 or EIHJDBNP_02965 or EIHJDBNP_03495 or EIHJDBNP_04349

212. nitrate transport via diffusion (extracellular to periplasm)
   nitrate [extracellular space] ⇌ nitrate [periplasm]
   Genes: EIHJDBNP_03495 or EIHJDBNP_02379 or EIHJDBNP_02965 or EIHJDBNP_04349

213. ribose transport via diffusion (extracellular to periplasm)
   D-ribofuranose [extracellular space] ⇌ D-ribofuranose [periplasm]
   Genes: EIHJDBNP_02379 or EIHJDBNP_02965 or EIHJDBNP_03495 or EIHJDBNP_04349

214. Thiamine transport via diffusion (extracellular to periplasm)
   thiamine(1+) [extracellular space] ⇌ thiamine(1+) [periplasm]
   Genes: EIHJDBNP_02379 or EIHJDBNP_02965 or EIHJDBNP_03495 or EIHJDBNP_04349

215. L-xylulose transport via diffusion (extracellular to periplasm)
   L-xylulose [extracellular space] ⇌ L-xylulose [periplasm]
   Genes: EIHJDBNP_02379 or EIHJDBNP_02965 or EIHJDBNP_03495 or EIHJDBNP_04349

216. Allose transport via diffusion (extracellular to periplasm)
   aldehydo-D-allose [extracellular space] ⇌ aldehydo-D-allose [periplasm]
   Genes: EIHJDBNP_02965 or EIHJDBNP_02379 or EIHJDBNP_03495 or EIHJDBNP_04349

217. dihydroxyphenylacetaldehyde transport via diffusion (extracellular to periplasm)
   3,4-dihydroxyphenylacetaldehyde [extracellular space] ⇌ 3,4-dihydroxyphenylacetaldehyde [periplasm]
   Genes: EIHJDBNP_02379 or EIHJDBNP_02965 or EIHJDBNP_03495 or EIHJDBNP_04349

218. L-proline transport via diffusion (extracellular to periplasm)
   L-proline [extracellular space] ⇌ L-proline [periplasm]
   Genes: EIHJDBNP_03495 or EIHJDBNP_04349 or EIHJDBNP_02379 or EIHJDBNP_02965

219. guanosine transport via diffusion (extracellular to periplasm)
   guanosine [extracellular space] ⇌ guanosine [periplasm]
   Genes: EIHJDBNP_02379 or EIHJDBNP_02965 or EIHJDBNP_03495 or EIHJDBNP_04349

220. D-sorbitol transport via diffusion (extracellular to periplasm)
   D-glucitol [extracellular space] ⇌ D-glucitol [periplasm]
   Genes: EIHJDBNP_02379 or EIHJDBNP_02965 or EIHJDBNP_03495 or EIHJDBNP_04349

221. formate transport via diffusion (extracellular to periplasm)
   formate [extracellular space] ⇌ formate [periplasm]
   Genes: EIHJDBNP_02379 or EIHJDBNP_02965 or EIHJDBNP_03495 or EIHJDBNP_04349

222. alpha-ketoglutarate transport via diffusion (extracellular to periplasm)
   2-oxoglutarate(2-) [extracellular space] ⇌ 2-oxoglutarate(2-) [periplasm]
   Genes: EIHJDBNP_02379 or EIHJDBNP_02965 or EIHJDBNP_03495 or EIHJDBNP_04349

223. allantoin transport via diffusion (extracellular to periplasm)
   1-(5-hydroxy-2-oxo-2,3-dihydroimidazol-4-yl)urea [extracellular space] ⇌ 1-(5-hydroxy-2-oxo-2,3-dihydroimidazol-4-yl)urea [periplasm]
   Genes: EIHJDBNP_02379 or EIHJDBNP_02965 or EIHJDBNP_03495 or EIHJDBNP_04349

224. L-asparagine transport via diffusion (extracellular to periplasm)
   L-asparagine [extracellular space] ⇌ L-asparagine [periplasm]
   Genes: EIHJDBNP_02379 or EIHJDBNP_02965 or EIHJDBNP_03495 or EIHJDBNP_04349

225. propanal transport via diffusion (extracellular to periplasm)
   propanal [extracellular space] ⇌ propanal [periplasm]
   Genes: EIHJDBNP_02379 or EIHJDBNP_02965 or EIHJDBNP_03495 or EIHJDBNP_04349

226. calcium (Ca+2) transport via diffusion (extracellular to periplasm), EC 3.6.3.8
   calcium(2+) [extracellular space] ⇌ calcium(2+) [periplasm]
   Genes: EIHJDBNP_02379 or EIHJDBNP_02965 or EIHJDBNP_03495 or EIHJDBNP_04349

227. copper (Cu+1) transport via diffusion (extracellular to periplasm)
   copper(1+) [extracellular space] ⇌ copper(1+) [periplasm]
   Genes: EIHJDBNP_02379 or EIHJDBNP_02965 or EIHJDBNP_03495 or EIHJDBNP_04349

228. (R)-Propane-1,2-diol transport via diffusion (extracellular to periplasm)
   (R)-propane-1,2-diol [extracellular space] ⇌ (R)-propane-1,2-diol [periplasm]
   Genes: EIHJDBNP_02379 or EIHJDBNP_02965 or EIHJDBNP_03495 or EIHJDBNP_04349

229. L-Prolinylglycine transport via diffusion (extracellular to periplasm)
   L-prolinylglycine zwitterion [extracellular space] ⇌ L-prolinylglycine zwitterion [periplasm]
   Genes: EIHJDBNP_02379 or EIHJDBNP_02965 or EIHJDBNP_03495 or EIHJDBNP_04349

230. fructose 6-phosphate transport via diffusion (extracellular to periplasm)
   beta-D-fructofuranose 6-phosphate(2-) [extracellular space] ⇌ beta-D-fructofuranose 6-phosphate(2-) [periplasm]
   Genes: EIHJDBNP_02379 or EIHJDBNP_02965 or EIHJDBNP_03495 or EIHJDBNP_04349

231. D-glucosamine 6-phosphate transport via diffusion (extracellular to periplasm)
   alpha-D-glucosamine 6-phosphate(1-) [extracellular space] ⇌ alpha-D-glucosamine 6-phosphate(1-) [periplasm]
   Genes: EIHJDBNP_02379 or EIHJDBNP_02965 or EIHJDBNP_03495 or EIHJDBNP_04349

232. L-Cysteinylglycine transport via diffusion (extracellular to periplasm)
   L-cysteinylglycine zwitterion [extracellular space] ⇌ L-cysteinylglycine zwitterion [periplasm]
   Genes: EIHJDBNP_02379 or EIHJDBNP_02965 or EIHJDBNP_03495 or EIHJDBNP_04349

233. glutathione (ox) transport via diffusion (extracellular to periplasm)
   glutathione disulfide(2-) [extracellular space] ⇌ glutathione disulfide(2-) [periplasm]
   Genes: EIHJDBNP_02379 or EIHJDBNP_02965 or EIHJDBNP_03495 or EIHJDBNP_04349

234. glutathione transport via diffusion (extracellular to periplasm)
   glutathionate(1-) [extracellular space] ⇌ glutathionate(1-) [periplasm]
   Genes: EIHJDBNP_02379 or EIHJDBNP_02965 or EIHJDBNP_03495 or EIHJDBNP_04349

235. L-galactonate transport via diffusion (extracellular to periplasm)
   L-galactonate [extracellular space] ⇌ L-galactonate [periplasm]
   Genes: EIHJDBNP_04349 or EIHJDBNP_03495 or EIHJDBNP_02965 or EIHJDBNP_02379

236. D-Malate transport via diffusion (extracellular to periplasm)
   (R)-malate(2-) [extracellular space] ⇌ (R)-malate(2-) [periplasm]
   Genes: EIHJDBNP_03495 or EIHJDBNP_04349 or EIHJDBNP_02379 or EIHJDBNP_02965

237. Orotate transport via diffusion (extracellular to periplasm)
   orotate [extracellular space] ⇌ orotate [periplasm]
   Genes: EIHJDBNP_03495 or EIHJDBNP_02965 or EIHJDBNP_04349 or EIHJDBNP_02379

238. 5-Dehydro-D-gluconate transport via diffusion (extracellular to periplasm)
   5-dehydro-D-gluconate [extracellular space] ⇌ 5-dehydro-D-gluconate [periplasm]
   Genes: EIHJDBNP_03495 or EIHJDBNP_02379 or EIHJDBNP_02965 or EIHJDBNP_04349

239. tungstate transport via diffusion (extracellular to periplasm)
   tungstate [extracellular space] ⇌ tungstate [periplasm]
   Genes: EIHJDBNP_02965 or EIHJDBNP_04349 or EIHJDBNP_03495 or EIHJDBNP_02379

240. 5-Methylthio-D-ribose transport via proton diffusion (extracellular to periplasm)
   S-methyl-5-thio-D-ribofuranose [extracellular space] ⇌ S-methyl-5-thio-D-ribofuranose [periplasm]
   Genes: EIHJDBNP_03495 or EIHJDBNP_02965 or EIHJDBNP_04349 or EIHJDBNP_02379

241. propionate transport via diffusion
   propionate [extracellular space] ⇌ propionate [periplasm]
   Genes: EIHJDBNP_02379 or EIHJDBNP_03495 or EIHJDBNP_02965 or EIHJDBNP_04349

242. psicoselysine transporter via diffusion (extracellular)
   psicosyllysine(1+) [extracellular space] ⇌ psicosyllysine(1+) [periplasm]
   Genes: EIHJDBNP_02965 or EIHJDBNP_04349 or EIHJDBNP_03495 or EIHJDBNP_02379

243. thymine transport via diffusion (extracellular to periplasm)
   thymine [extracellular space] ⇌ thymine [periplasm]
   Genes: EIHJDBNP_02379 or EIHJDBNP_03495 or EIHJDBNP_04349 or EIHJDBNP_02965

244. L-alanyl-D-glutamate transport via diffusion (extracellular to periplasm)
   L-alanyl-D-glutamate(1-) [extracellular space] ⇌ L-alanyl-D-glutamate(1-) [periplasm]
   Genes: EIHJDBNP_04349 or EIHJDBNP_03495 or EIHJDBNP_02379 or EIHJDBNP_02965

245. 3-hydroxypropionate transport via diffusion (extracellular to periplasm)
   3-hydroxypropionate [extracellular space] ⇌ 3-hydroxypropionate [periplasm]
   Genes: EIHJDBNP_03495 or EIHJDBNP_02965 or EIHJDBNP_04349 or EIHJDBNP_02379

246. Minocycline transport via diffusion (extracellular to periplasm)
   minocycline zwitterion [extracellular space] ⇌ minocycline zwitterion [periplasm]
   Genes: EIHJDBNP_03495 or EIHJDBNP_02379 or EIHJDBNP_02965 or EIHJDBNP_04349

247. Doxorubicin transport via diffusion (extracellular to periplasm)
   doxorubicin [extracellular space] ⇌ doxorubicin [periplasm]
   Genes: EIHJDBNP_02965 or EIHJDBNP_04349 or EIHJDBNP_03495 or EIHJDBNP_02379

248. selenate transport via diffusion (extracellular to periplasm)
   selenate [extracellular space] ⇌ selenate [periplasm]
   Genes: EIHJDBNP_03495 or EIHJDBNP_02965 or EIHJDBNP_04349 or EIHJDBNP_02379

249. Methanol transport via diffusion (extracellular to periplasm)
   methanol [extracellular space] ⇌ methanol [periplasm]
   Genes: EIHJDBNP_02965 or EIHJDBNP_03495 or EIHJDBNP_04349 or EIHJDBNP_02379

250. Tetracycline transport via diffusion (extracellular to periplasm)
   tetracycline zwitterion [extracellular space] ⇌ tetracycline zwitterion [periplasm]
   Genes: EIHJDBNP_02965 or EIHJDBNP_02379 or EIHJDBNP_03495 or EIHJDBNP_04349

251. Chloramphenicol transport via diffusion (extracellular to periplasm)
   chloramphenicol [extracellular space] ⇌ chloramphenicol [periplasm]
   Genes: EIHJDBNP_04349 or EIHJDBNP_02965 or EIHJDBNP_03495 or EIHJDBNP_02379

252. L-alanyl-L-glutamate transport via diffusion (extracellular to periplasm)
   L-alanyl-L-glutamate(1-) [extracellular space] ⇌ L-alanyl-L-glutamate(1-) [periplasm]
   Genes: EIHJDBNP_03495 or EIHJDBNP_02379 or EIHJDBNP_02965 or EIHJDBNP_04349

253. selenite transport via diffusion (extracellular to periplasm)
   selenite(2-) [extracellular space] ⇌ selenite(2-) [periplasm]
   Genes: EIHJDBNP_03495 or EIHJDBNP_02965 or EIHJDBNP_04349 or EIHJDBNP_02379

254. D-tartrate transport via diffusion (extracellular to periplasm)
   D-tartrate(2-) [extracellular space] ⇌ D-tartrate(2-) [periplasm]
   Genes: EIHJDBNP_03495 or EIHJDBNP_04349 or EIHJDBNP_02379 or EIHJDBNP_02965

255. Biotin transport via diffusion (extracellular to periplasm)
   biotinate [extracellular space] ⇌ biotinate [periplasm]
   Genes: EIHJDBNP_04349 or EIHJDBNP_03495 or EIHJDBNP_02379 or EIHJDBNP_02965

256. arbutin transport via diffusion (extracellular to periplasm)
   hydroquinone O-beta-D-glucopyranoside [extracellular space] → hydroquinone O-beta-D-glucopyranoside [periplasm]
   Genes: EIHJDBNP_04349 or EIHJDBNP_02965 or EIHJDBNP_03495 or EIHJDBNP_02379

257. pyridoxal transport via diffusion (extracellular)
   pyridoxal [extracellular space] ⇌ pyridoxal [periplasm]
   Genes: EIHJDBNP_04349 or EIHJDBNP_02965 or EIHJDBNP_03495 or EIHJDBNP_02379

258. pyridoxine transport via diffusion (extracellular)
   pyridoxine [extracellular space] ⇌ pyridoxine [periplasm]
   Genes: EIHJDBNP_04349 or EIHJDBNP_02965 or EIHJDBNP_03495 or EIHJDBNP_02379

259. D-xylonate transport via diffusion (extracellular)
   D-xylonate [extracellular space] ⇌ D-xylonate [periplasm]
   Genes: EIHJDBNP_03495 or EIHJDBNP_02965 or EIHJDBNP_04349

260. pyridoxamine transport via diffusion (extracellular)
   pyridoxaminium(1+) [extracellular space] ⇌ pyridoxaminium(1+) [periplasm]
   Genes: EIHJDBNP_04349 or EIHJDBNP_02965 or EIHJDBNP_03495 or EIHJDBNP_02379

261. Pseudouridine transport via diffusion (extracellular to periplasm)
   pseudouridine [extracellular space] ⇌ pseudouridine [periplasm]
   Genes: EIHJDBNP_02965 or EIHJDBNP_03495 or EIHJDBNP_04349 or EIHJDBNP_02379

262. chitobiose transport via diffusion (extracellular to periplasm)
   N,N'-diacetylchitobiose [extracellular space] ⇌ N,N'-diacetylchitobiose [periplasm]
   Genes: EIHJDBNP_04349 or EIHJDBNP_02965 or EIHJDBNP_03495 or EIHJDBNP_02379 or EIHJDBNP_02732

263. D-carnitine transport via diffusion (extracellular to periplasm)
   (S)-carnitine [extracellular space] ⇌ (S)-carnitine [periplasm]
   Genes: EIHJDBNP_03495 or EIHJDBNP_04349 or EIHJDBNP_02379 or EIHJDBNP_02965

264. Cellobiose transport via diffusion (extracellular to periplasm)
   cellobiose [extracellular space] ⇌ cellobiose [periplasm]
   Genes: EIHJDBNP_02379 or EIHJDBNP_03495 or EIHJDBNP_02965 or EIHJDBNP_04349

265. uric acid transport
   7H-purine-2,6,8-triol [extracellular space] ⇌ 7H-purine-2,6,8-triol [periplasm]
   Genes: EIHJDBNP_04349 or EIHJDBNP_02379 or EIHJDBNP_02965 or EIHJDBNP_03495

266. Fluoride transport via diffusion
   fluoride [periplasm] ⇌ fluoride [extracellular space]
   Genes: EIHJDBNP_02379 or EIHJDBNP_02965 or EIHJDBNP_04349 or EIHJDBNP_03495

267. L cystine transport via diffusion extracellular to periplasm
   L-cystine [extracellular space] ⇌ L-cystine [periplasm]
   Genes: EIHJDBNP_02965 or EIHJDBNP_02379 or EIHJDBNP_03495 or EIHJDBNP_04349

268. Quinate transport via diffusion (extracellular to periplasm)
   (-)-quinic acid [extracellular space] ⇌ (-)-quinic acid [periplasm]
   Genes: EIHJDBNP_04349 or EIHJDBNP_03495 or EIHJDBNP_02379 or EIHJDBNP_02965

Subsystem: Transport, Outer Membrane Porin